Glycolysis / Gluconeogenesis in Lactobacillus delbrueckii subsp. bulgaricus (strain ATCC BAA-365)
Subsystem of Path2Models BMID000000141606, a genome-scale metabolic model of Lactobacillus delbrueckii subsp. bulgaricus (strain ATCC BAA-365). It holds 30 reactions and 21 genes.
The model assigns no subsystems; reactions are grouped by the KEGG pathway of their KEGG reaction, so a group may be only a fragment of its pathway. Arrows are two-way because the pipeline did not curate directions.

reaction | equation | compartment | EC | gene rule | PMID
MNXR2184_i: D-fructose-1,6-bisphosphate D-glyceraldehyde-3-phosphate-lyase (glycerone-phosphate-forming) | D-fructofuranose 1,6-bisphosphate(4-) <-> D-glyceraldehyde 3-phosphate + glycerone phosphate | intracellular | 4.1.2.13 | LBUL_1433 | -
MNXR2549_i: D-glyceraldehyde-3-phosphate:NAD+ oxidoreductase (phosphorylating) | H(+) + NADH(2-) + 3-phosphonato-D-glyceroyl phosphate(4-) <-> D-glyceraldehyde 3-phosphate + NAD(+) + phosphate | intracellular | 1.2.1.12, 1.2.1.13, 1.2.1.59 | LBUL_0567 | -
MNXR5115_i: D-glyceraldehyde-3-phosphate aldose-ketose-isomerase | glycerone phosphate <-> D-glyceraldehyde 3-phosphate | intracellular | 5.3.1.1 | LBUL_0569 | -
MNXR6972_i: D-glyceraldehyde 3-phosphate:NADP+ oxidoreductase | H2O + NADP(+) + D-glyceraldehyde 3-phosphate <-> 2 H(+) + 3-phospho-D-glycerate + NADPH | intracellular | 1.2.1.9 | LBUL_1096 | -
MNXR4195_i: 2-Phospho-D-glycerate 2,3-phosphomutase | 3-phospho-D-glycerate <-> 2-phospho-D-glycerate | intracellular | 5.4.2.1, 5.4.2.4 | LBUL_0203 or LBUL_0689 or LBUL_0941 or LBUL_1608 or LBUL_1611 or LBUL_1786 | -
MNXR1898_i: 2-phospho-D-glycerate hydro-lyase (phosphoenolpyruvate-forming) | H2O + phosphoenolpyruvate <-> 2-phospho-D-glycerate | intracellular | 4.2.1.11 | LBUL_1209 | -
MNXR4189_i: ATP:3-phospho-D-glycerate 1-phosphotransferase | 3-phosphonato-D-glyceroyl phosphate(4-) + ADP <-> 3-phospho-D-glycerate + ATP | intracellular | 2.7.2.3 | LBUL_0568 | -
MNXR8399_i: D-glyceraldehyde-3-phosphate:ferredoxin oxidoreductase | 2 H(+) + 3-phospho-D-glycerate + 2 reduced ferredoxin <-> 2 oxidized ferredoxin + H2O + D-glyceraldehyde 3-phosphate | intracellular | 1.2.7.5, 1.2.7.6 | LBUL_1096 | -
MNXR2550_i: D-glyceraldehyde-3-phosphate:NADP+ oxidoreductase (phosphorylating) | H(+) + 3-phosphonato-D-glyceroyl phosphate(4-) + NADPH <-> NADP(+) + D-glyceraldehyde 3-phosphate + phosphate | intracellular | 1.2.1.13, 1.2.1.59 | LBUL_0567 | -
MNXR3215_i: (S)-Lactate:NAD+ oxidoreductase | H(+) + NADH(2-) + pyruvate <-> (S)-lactate + NAD(+) | intracellular | 1.1.1.27 | LBUL_0100 | -
MNXR4545_i: ATP:pyruvate 2-O-phosphotransferase | pyruvate + ATP <-> H(+) + ADP + phosphoenolpyruvate | intracellular | 2.7.1.40 | LBUL_0762 | -
MNXR4383_i: ATP:oxaloacetate carboxy-lyase (transphosphorylating;phosphoenolpyruvate-forming) | CO(2) + ADP + phosphoenolpyruvate <-> ATP + oxaloacetate | intracellular | 4.1.1.49 | LBUL_0443 | -
MNXR55831_i: GTP:oxaloacetate carboxy-lyase (adding GTP;phosphoenolpyruvate-forming) | H(+) + oxaloacetate + GTP <-> CO(2) + GDP(2-) + phosphoenolpyruvate | intracellular | 4.1.1.32 | LBUL_0443 | -
MNXR57656_i: ITP:oxaloacetate carboxy-lyase (adding ITP; phosphoenolpyruvate-forming) | H(+) + CO(2) + phosphoenolpyruvate + IDP <-> ITP(3-) + oxaloacetate | intracellular | 4.1.1.32, 4.1.1.49 | LBUL_0443 | -
MNXR39694_i: ATP:D-fructose-6-phosphate 1-phosphotransferase | H(+) + D-fructofuranose 1,6-bisphosphate(4-) + ADP <-> ATP + beta-D-fructofuranose 6-phosphate(2-) | intracellular | 2.7.1.11 | LBUL_0761 or LBUL_1642 | -
MNXR35757_i: alpha-D-Glucose 6-phosphate ketol-isomerase | beta-D-fructofuranose 6-phosphate(2-) <-> alpha-D-glucose 6-phosphate(2-) | intracellular | 5.3.1.9 | LBUL_0625 | -
MNXR34277_i: alpha-D-Glucose 1-phosphate 1,6-phosphomutase | alpha-D-glucose 6-phosphate(2-) <-> alpha-D-glucose 1-phosphate(2-) | intracellular | 5.4.2.10, 5.4.2.2, 5.4.2.5, 5.4.2.6, 5.4.2.8 | LBUL_1643 | -
MNXR6501_i: alpha-D-Glucose 6-phosphate ketol-isomerase | alpha-D-glucose 6-phosphate(2-) <-> beta-D-glucose 6-phosphate(2-) | intracellular | 5.1.3.15, 5.3.1.9 | LBUL_0625 | -
MNXR31472_i: D-glucose-6-phosphate aldose-ketose-isomerase | beta-D-fructofuranose 6-phosphate(2-) <-> beta-D-glucose 6-phosphate(2-) | intracellular | 5.3.1.9 | LBUL_0625 | -
MNXR5673_i: ATP:beta-D-glucose 6-phosphotransferase | H(+) + beta-D-glucose 6-phosphate(2-) + ADP <-> beta-D-glucose + ATP | intracellular | 2.7.1.1, 2.7.1.2 | LBUL_0099 | -
MNXR14975_i: Polyphosphate:D-glucose 6-phosphotransferase | beta-D-glucose + an oligophosphate <-> an oligophosphate + beta-D-glucose 6-phosphate(2-) | intracellular | 2.7.1.63 | LBUL_0099 | -
MNXR14977_i: Polyphosphate:D-glucose 6-phosphotransferase | an oligophosphate + alpha-D-glucose <-> an oligophosphate + alpha-D-glucose 6-phosphate(2-) | intracellular | 2.7.1.63 | LBUL_0099 | -
MNXR14890_i: ATP:alpha-D-glucose 6-phosphotransferase | H(+) + alpha-D-glucose 6-phosphate(2-) + ADP <-> ATP + alpha-D-glucose | intracellular | 2.7.1.1, 2.7.1.2 | LBUL_0099 | -
MNXR14892_i: alpha-D-Glucose 6-phosphate phosphohydrolase | H2O + alpha-D-glucose 6-phosphate(2-) <-> phosphate + alpha-D-glucose | intracellular | 3.1.3.9 | LBUL_0099 | -
MNXR18584_i: ADP:D-glucose 6-phosphotransferase | H(+) + AMP + alpha-D-glucose 6-phosphate(2-) <-> ADP + alpha-D-glucose | intracellular | 2.7.1.147 | LBUL_0099 | -
MNXR15930_i: Arbutin 6-phosphate glucohydrolase | H2O + arbutin 6-phosphate <-> hydroquinone + beta-D-glucose 6-phosphate(2-) | intracellular | 3.2.1.86 | LBUL_0258 | -
MNXR54928_i: Salicin 6-phosphate glucohydrolase | H2O + salicin-6-phosphate <-> salicyl alcohol + beta-D-glucose 6-phosphate(2-) | intracellular | 3.2.1.86 | LBUL_0258 | -
MNXR18585_i: ADP:D-glucose 6-phosphotransferase | H(+) + AMP + beta-D-glucose 6-phosphate(2-) <-> beta-D-glucose + ADP | intracellular | 2.7.1.147 | LBUL_0099 | -
MNXR39683_i: D-Fructose-1,6-bisphosphate 1-phosphohydrolase | H2O + D-fructofuranose 1,6-bisphosphate(4-) <-> beta-D-fructofuranose 6-phosphate(2-) + phosphate | intracellular | 3.1.3.11 | LBUL_0761 or LBUL_1642 | -
MNXR39702_i: ADP:D-fructose-6-phosphate 1-phosphotransferase | H(+) + AMP + D-fructofuranose 1,6-bisphosphate(4-) <-> ADP + beta-D-fructofuranose 6-phosphate(2-) | intracellular | 2.7.1.146 | LBUL_0761 or LBUL_1642 | -

Genes: LBUL_1433, LBUL_0100, LBUL_0762, LBUL_1209, LBUL_0203, LBUL_0689, LBUL_0941, LBUL_1608, LBUL_1611, LBUL_1786, LBUL_0567, LBUL_0569, LBUL_0761, LBUL_1642, LBUL_0625, LBUL_1643, LBUL_0099, LBUL_0568, LBUL_0258, LBUL_1096, LBUL_0443